One subsystem of Path2Models BMID000000140331, a genome-scale metabolic model of Streptobacillus moniliformis (strain ATCC 14647 / DSM 12112 / NCTC 10651 / 9901): 14 reactions and 20 genes.
The model assigns no subsystems; reactions are grouped by the KEGG pathway of their KEGG reaction, so a group may be only a fragment of its pathway. Arrows are two-way because the pipeline did not curate directions.

1. UDP-N-acetylmuramoyl-L-alanyl-D-glutamyl-meso-2,6-diaminoheptanedioate:D-alanyl-D-alanine ligase(ADP-forming), EC 6.3.2.10, 6.3.2.15
   H(+) + UDP-N-acetylmuramoyl-L-alanyl-D-glutamyl-6-carboxy-L-lysyl-D-alanyl-D-alanine + ADP + phosphate <=> UDP-N-acetylmuramoyl-L-alanyl-D-gamma-glutamyl-meso-2,6-diaminoheptanedioate(4-) + ATP + D-alanyl-D-alanine  (intracellular)
   Genes: SMON_RS00120 or MetaCyc_GHY8_25_MONOMER
   KEGG R04617

2. D-alanine:D-alanine ligase (ADP-forming), EC 6.3.2.4
   H(+) + D-alanyl-D-alanine + ADP + phosphate <=> 2 D-alanine zwitterion + ATP  (intracellular)
   Genes: SMON_RS05475 or MetaCyc_GHY8_1112_MONOMER
   KEGG R01150

3. UDP-N-acetylmuramoyl-L-alanyl-D-glutamyl-L-lysine:alanyl-D-alanine ligase (ADP-forming), EC 6.3.2.10
   H(+) + ADP + UDP-N-acetyl-alpha-D-muramoyl-L-alanyl-gamma-D-glutamyl-L-lysyl-D-alanyl-D-alanine + phosphate <=> ATP + D-alanyl-D-alanine + UDP-N-acetylmuramoyl-L-alanyl-D-gamma-glutamyl-L-lysine(3-)  (intracellular)
   Genes: SMON_RS00120
   KEGG R04573

4. UDP-N-acetylmuramoyl-L-alanyl-D-glutamate:(L)-meso-2,6-diaminoheptanedioate gamma-ligase (ADP-forming), EC 6.3.2.13
   H(+) + UDP-N-acetylmuramoyl-L-alanyl-D-gamma-glutamyl-meso-2,6-diaminoheptanedioate(4-) + ADP + phosphate <=> ATP + meso-2,6-diaminopimelic acid dizwitterion + UDP-N-acetylmuramoyl-L-alanyl-D-glutamate(4-)  (intracellular)
   Genes: SMON_RS00400 or MetaCyc_GHY8_83_MONOMER
   KEGG R02788

5. UDP-N-acetylmuramoyl-L-alanine:D-glutamate ligase(ADP-forming), EC 6.3.2.9
   H(+) + ADP + phosphate + UDP-N-acetylmuramoyl-L-alanyl-D-glutamate(4-) <=> UDP-N-acetylmuramoyl-L-alaninate(3-) + ATP + D-glutamate  (intracellular)
   Genes: murD or MetaCyc_GHY8_27_MONOMER
   KEGG R02783

6. UDP-N-acetylmuramate:L-alanine ligase (ADP-forming), EC 6.3.2.8
   H(+) + UDP-N-acetylmuramoyl-L-alaninate(3-) + ADP + phosphate <=> ATP + L-alanine zwitterion + UDP-N-acetyl-alpha-D-muramate  (intracellular)
   Genes: murC or MetaCyc_GHY8_91_MONOMER
   KEGG R03193

7. UDP-N-acetylmuramate:NADP+ oxidoreductase, EC 1.1.1.158
   H(+) + NADH(2-) + UDP-N-acetyl-3-O-(1-carboxylatovinyl)-alpha-D-glucosamine <=> UDP-N-acetyl-alpha-D-muramate + NAD(+)  (intracellular)
   Genes: murB
   KEGG R03191

8. UDP-N-acetylmuramate:NADP+ oxidoreductase, EC 1.1.1.158
   H(+) + UDP-N-acetyl-3-O-(1-carboxylatovinyl)-alpha-D-glucosamine + NADPH <=> NADP(+) + UDP-N-acetyl-alpha-D-muramate  (intracellular)
   Genes: murB or MetaCyc_GHY8_92_MONOMER
   KEGG R03192

9. undecaprenyl-diphosphate phosphohydrolase, EC 3.6.1.27
   H2O + Undecaprenyl diphosphate <=> H(+) + ditrans,octacis-undecaprenyl phosphate + phosphate  (intracellular)
   Genes: SMON_RS07165 or MetaCyc_GHY8_1459_MONOMER
   KEGG R05627

10. UDPMurAc(oyl-L-Ala-D-gamma-Glu-L-Lys-D-Ala-D-Ala):undecaprenyl-phosphate phospho-N-acetylmuramoyl-pentapeptide-transferase, EC 2.7.8.13
   undecaprenyldiphosphonato-N-acetylmuramoyl-L-alanyl-D-gamma-glutamyl-L-lysyl-D-alanyl-D-alanine + UMP(2-) <=> UDP-N-acetyl-alpha-D-muramoyl-L-alanyl-gamma-D-glutamyl-L-lysyl-D-alanyl-D-alanine + ditrans,octacis-undecaprenyl phosphate  (intracellular)
   Genes: mraY
   KEGG R05629

11. UDP-N-acetylmuramoyl-L-alanyl-gamma-D-glutamyl-meso-2,6-diaminopimeloyl-D-alanyl-D-alanine:undecaprenyl-phosphate phospho-N-acetylmuramoyl-pentapeptide-transferase, EC 2.7.8.13
   UDP-N-acetylmuramoyl-L-alanyl-D-glutamyl-6-carboxy-L-lysyl-D-alanyl-D-alanine + ditrans,octacis-undecaprenyl phosphate <=> N-acetylmuramoyl-L-alanyl-D-glutamyl-meso-2,6-diaminopimelyl-D-alanyl-D-alanine-diphosphoundecaprenol + UMP(2-)  (intracellular)
   Genes: mraY or MetaCyc_GHY8_26_MONOMER
   KEGG R05630

12. UDP-N-acetyl-D-glucosamine:undecaprenyl-diphospho-N-acetylmuramoyl-L-alanyl-gamma-D-glutamyl-meso-2,6-diaminopimeloyl-D-alanyl-D-alanine 4-beta-N-acetylglucosaminlytransferase, EC 2.4.1.227
   H(+) + N-acetylmuramoyl-L-alanyl-D-glutamyl-meso-2,6-diaminopimelyl-D-alanyl-D-alanine-diphosphoundecaprenyl-N-acetylglucosamine + UDP <=> N-acetylmuramoyl-L-alanyl-D-glutamyl-meso-2,6-diaminopimelyl-D-alanyl-D-alanine-diphosphoundecaprenol + UDP-N-acetyl-alpha-D-glucosamine(2-)  (intracellular)
   Genes: murG or MetaCyc_GHY8_29_MONOMER
   KEGG R05032, R06174

13. Phosphoenolpyruvate:UDP-N-acetyl-D-glucosamine 1-carboxyvinyl-transferase, EC 2.5.1.7
   UDP-N-acetyl-alpha-D-glucosamine(2-) + phosphoenolpyruvate <=> UDP-N-acetyl-3-O-(1-carboxylatovinyl)-alpha-D-glucosamine + phosphate  (intracellular)
   Genes: murA or MetaCyc_GHY8_375_MONOMER
   KEGG R00660

14. UDP-N-acetyl-D-glucosamine:N-acetyl-alpha-D-muramyl(oyl-L-Ala-gamma-D-Glu-L-Lys-D-Ala-D-Ala)-diphosphoundecaprenol 4-beta-N-acetylglucosaminlytransferase, EC 2.4.1.227
   H(+) + undecaprenyldiphosphonato-N-acetyl-(N-acetylglucosaminyl)muramoyl-L-alanyl-gamma-D-glutamyl-L-lysyl-D-alanyl-D-alanine + UDP <=> undecaprenyldiphosphonato-N-acetylmuramoyl-L-alanyl-D-gamma-glutamyl-L-lysyl-D-alanyl-D-alanine + UDP-N-acetyl-alpha-D-glucosamine(2-)  (intracellular)
   Genes: murG or MetaCyc_GHY8_29_MONOMER
   KEGG R05662, R06173

Genes: SMON_RS00120, MetaCyc_GHY8_25_MONOMER, SMON_RS00400, MetaCyc_GHY8_83_MONOMER, murC, MetaCyc_GHY8_91_MONOMER, murD, MetaCyc_GHY8_27_MONOMER, SMON_RS05475, MetaCyc_GHY8_1112_MONOMER, murA, MetaCyc_GHY8_375_MONOMER, murB, MetaCyc_GHY8_92_MONOMER, SMON_RS07165, MetaCyc_GHY8_1459_MONOMER, murG, MetaCyc_GHY8_29_MONOMER, mraY, MetaCyc_GHY8_26_MONOMER

Subsystem: Peptidoglycan biosynthesis